One subsystem of Path2Models BMID000000142226, a genome-scale metabolic model of Azoarcus sp. KH32C: 27 reactions and 27 genes.
The model assigns no subsystems; reactions are grouped by the KEGG pathway of their KEGG reaction, so a group may be only a fragment of its pathway. Arrows are two-way because the pipeline did not curate directions.

1. ATP:L-aspartate 4-phosphotransferase, EC 2.7.2.4
   ATP + L-aspartate(1-) <-> 4-phosphonato-L-aspartic acid(2-) + ADP  (intracellular)
   Genes: AZKH_3488

2. L-Aspartate-4-semialdehyde:NADP+ oxidoreductase (phosphorylating), EC 1.2.1.11
   H(+) + 4-phosphonato-L-aspartic acid(2-) + NADPH <-> L-aspartate 4-semialdehyde + NADP(+) + phosphate  (intracellular)
   Genes: AZKH_3113

3. L-Homoserine:NAD+ oxidoreductase, EC 1.1.1.3
   H(+) + NADH(2-) + L-aspartate 4-semialdehyde <-> L-homoserine zwitterion + NAD(+)  (intracellular)
   Genes: AZKH_2956

4. L-homoserine:NADP+ oxidoreductase, EC 1.1.1.3
   H(+) + L-aspartate 4-semialdehyde + NADPH <-> L-homoserine zwitterion + NADP(+)  (intracellular)
   Genes: AZKH_2956

5. Acetyl-CoA:L-homoserine O-acetyltransferase, EC 2.3.1.31
   CoA + O-acetyl-L-homoserine zwitterion <-> acetyl-CoA(4-) + L-homoserine zwitterion  (intracellular)
   Genes: AZKH_4541

6. acetyl-CoA:L-serine O-acetyltransferase, EC 2.3.1.30
   CoA + O-acetyl-L-serine zwitterion <-> acetyl-CoA(4-) + L-serine  (intracellular)
   Genes: AZKH_0944 or AZKH_2818 or AZKH_4104

7. L-Serine hydro-lyase, EC 4.3.1.17
   2-aminoacrylic acid + H2O <-> L-serine  (intracellular)
   Genes: AZKH_p0185 or AZKH_p0654

8. 5-Methylthio-5-deoxy-D-ribose-1-phosphate ketol-isomerase, EC 5.3.1.23
   S-methyl-5-thio-alpha-D-ribose 1-phosphate(2-) <-> S-methyl-5-thio-D-ribulose 1-phosphate(2-)  (intracellular)
   Genes: AZKH_3929

9. S-methyl-5'-thioadenosine:phosphate S-methyl-5-thio-alpha-D-ribosyl-transferase, EC 2.4.2.28
   adenine + S-methyl-5-thio-alpha-D-ribose 1-phosphate(2-) <-> 5'-S-methyl-5'-thioadenosine + phosphate  (intracellular)
   Genes: AZKH_2797

10. S-adenosylmethioninamine:putrescine 3-aminopropyltransferase, EC 2.5.1.16
   H(+) + spermidine(3+) + 5'-S-methyl-5'-thioadenosine <-> putrescine + S-adenosylmethioninaminium  (intracellular)
   Genes: AZKH_1486 or AZKH_4604

11. S-adenosylmethioninamine:spermidine 3-aminopropyltransferase, EC 2.5.1.16, 2.5.1.22
   H(+) + 5'-S-methyl-5'-thioadenosine + spermine(4+) <-> spermidine(3+) + S-adenosylmethioninaminium  (intracellular)
   Genes: AZKH_1486 or AZKH_4604

12. L-cystathionine L-homocysteine-lyase (deaminating; pyruvate-forming), EC 4.4.1.8
   H2O + L-cystathionine dizwitterion <-> homocysteine zwitterion + NH4(+) + pyruvate  (intracellular)
   Genes: AZKH_3945

13. 5-Methyltetrahydrofolate:L-homocysteine S-methyltransferase, EC 2.1.1.13, 2.1.1.14
   L-methionine zwitterion + (6S)-5,6,7,8-tetrahydrofolate <-> homocysteine zwitterion + 5-methyltetrahydrofolate(2-)  (intracellular)
   Genes: AZKH_4385 or AZKH_p0164

14. S-Adenosyl-L-homocysteine hydrolase, EC 3.3.1.1
   S-adenosyl-L-homocysteine + H2O <-> homocysteine zwitterion + adenosine  (intracellular)
   Genes: AZKH_0543

15. O-acetyl-L-homoserine:hydrogen sulfide S-(3-amino-3-carboxypropyl)transferase, EC 2.5.1.49, 4.2.99.10, 4.2.99.8
   O-acetyl-L-homoserine zwitterion + hydrogen sulfide <-> homocysteine zwitterion + acetate  (intracellular)
   Genes: AZKH_2421 or AZKH_3035 or AZKH_p0407

16. O3-acetyl-L-serine:hydrogen-sulfide 2-amino-2-carboxyethyltransferase, EC 2.5.1.47, 2.5.1.49, 2.5.1.65, 4.2.99.8
   acetate + L-cysteine zwitterion <-> O-acetyl-L-serine zwitterion + hydrogen sulfide  (intracellular)
   Genes: AZKH_2772 or AZKH_3261 or AZKH_3550

17. O3-Acetyl-L-serine acetate-lyase (adding hydrogen sulfide), EC 2.5.1.47, 2.5.1.48
   H(+) + S-sulfo-L-cysteine + acetate <-> trioxidosulfanidosulfate(1-) + O-acetyl-L-serine zwitterion  (intracellular)
   Genes: AZKH_2772 or AZKH_3550

18. 3-Mercaptopyruvate:cyanide sulfurtransferase, EC 2.8.1.2
   pyruvate + trioxidosulfanidosulfate(1-) <-> 3-mercaptopyruvate + HSO(3)(-)  (intracellular)
   Genes: AZKH_1203

19. O-acetyl-L-homoserine acetate-lyase (L-homocysteine forming), EC 2.5.1.49
   H(+) + thioredoxin + trioxidosulfanidosulfate(1-) + O-acetyl-L-homoserine zwitterion <-> homocysteine zwitterion + thioredoxin disulfide + acetate + HSO(3)(-)  (intracellular)
   Genes: AZKH_2421 or AZKH_3035 or AZKH_p0407

20. S-Adenosyl-L-methionine:L-homocysteine S-methyltransferase, EC 2.1.1.-, 2.1.1.10
   H(+) + S-adenosyl-L-homocysteine + L-methionine zwitterion <-> homocysteine zwitterion + S-adenosyl-L-methionine  (intracellular)
   Genes: AZKH_4385 or AZKH_p0164

21. ATP:L-methionine S-adenosyltransferase, EC 2.5.1.6
   H2O + ATP + L-methionine zwitterion <-> diphosphate(3-) + S-adenosyl-L-methionine + phosphate  (intracellular)
   Genes: AZKH_0548

22. Trimethylaminoacetate:L-homosysteine S-methyltransferase, EC 2.1.1.5
   homocysteine zwitterion + betaine <-> N,N-dimethylglycine zwitterion + L-methionine zwitterion  (intracellular)
   Genes: AZKH_4385 or AZKH_p0164

23. R07396, EC 2.6.1.2, 2.6.1.42, 2.6.1.5, 2.6.1.57, 2.6.1.6, 2.6.1.73
   4-methylthio-2-oxobutanoate + L-glutamate <-> 2-oxoglutarate + L-methionine zwitterion  (intracellular)
   Genes: AZKH_0438 or AZKH_2862

24. L-Methionine:oxygen oxidoreductase (deaminating), EC 1.4.3.2
   H2O + dioxygen + L-methionine zwitterion <-> NH4(+) + hydrogen peroxide + 4-methylthio-2-oxobutanoate  (intracellular)
   Genes: AZKH_0438 or AZKH_2862

25. L-Cystine L-Cysteine-lyase (deaminating), EC 4.4.1.1, 4.4.1.8
   H2O + L-cystine zwitterion <-> NH4(+) + pyruvate + 3-disulfanyl-L-alanine zwitterion  (intracellular)
   Genes: AZKH_3945

26. L-Cysteine hydrogen-sulfide-lyase (deaminating; pyruvate-forming), EC 4.1.99.1, 4.4.1.1, 4.4.1.8
   H2O + L-cysteine zwitterion <-> H(+) + NH4(+) + pyruvate + hydrogen sulfide  (intracellular)
   Genes: AZKH_3945

27. 5-Methyltetrahydropteroyltri-L-glutamate:L-homocysteine S-methyltransferase, EC 2.1.1.14
   homocysteine zwitterion + 5-methyltetrahydropteroyltri-L-glutamate(4-) <-> tetrahydropteroyltri-L-glutamate(4-) + L-methionine zwitterion  (intracellular)
   Genes: AZKH_4385 or AZKH_p0164

Genes: AZKH_3488, AZKH_3113, AZKH_2956, AZKH_0438, AZKH_2862, AZKH_3929, AZKH_2797, AZKH_1486, AZKH_4604, AZKH_4385, AZKH_p0164, AZKH_3945, AZKH_0548, AZKH_0543, AZKH_2772, AZKH_3261, AZKH_3550, AZKH_0944, AZKH_2818, AZKH_4104, AZKH_p0185, AZKH_p0654, AZKH_1203, AZKH_4541, AZKH_2421, AZKH_3035, AZKH_p0407

Subsystem: Cysteine and methionine metabolism